One subsystem of Path2Models BMID000000141060, a genome-scale metabolic model of Burkholderia pseudomallei (strain 668): 3 reactions and 1 gene.
The model assigns no subsystems; reactions are grouped by the KEGG pathway of their KEGG reaction, so a group may be only a fragment of its pathway. Arrows are two-way because the pipeline did not curate directions.

- H2O + 2-hydroxylamino-4,6-dinitrotoluene + 2 NAD(+) <-> 2 H(+) + 2 NADH(2-) + 2,4,6-trinitrotoluene in the intracellular. R08042 (EC 1.-.-.-), encoded by BURPS668_A0423. KEGG R08042.
- 2 H(+) + 2 NADH(2-) + 2,4,6-trinitrotoluene <-> 4-hydroxylamino-2,6-dinitrotoluene + H2O + 2 NAD(+) in the intracellular. R08017 (EC 1.-.-.-), encoded by BURPS668_A0423. KEGG R08017.
- 2 H(+) + 2,4,6-trinitrotoluene + 2 NADPH <-> 4-hydroxylamino-2,6-dinitrotoluene + H2O + 2 NADP(+) in the intracellular. R08014 (EC 1.-.-.-, 1.7.1.-), encoded by BURPS668_A0423. KEGG R08014.

Subsystem: Nitrotoluene degradation